Fatty acid biosynthesis - Halorhabdus sp. SVX81
KEGG pathway hasv00061
Organism: Halorhabdus sp. SVX81 (Prokaryotes > Archaea > Methanobacteriota > Halorhabdus)
Genes are placed on KEGG's reference pathway by orthology. The organism may not use every step.
Class: Metabolism > Lipid metabolism

## Reactions
  Acetoacetyl-[acp] <=> (3R)-3-Hydroxybutanoyl-[acyl-carrier protein]. (3R)-3-Hydroxybutanoyl-[acyl-carrier protein] + NADP+ <=> Acetoacetyl-[acp] + NADPH + H+ (R04533, EC 1.1.1.100). Catalysed by 3-oxoacyl-[acyl-carrier protein] reductase: fabG (SVXHr_0602), fabG3 (SVXHr_1256), fabG12 (SVXHr_2886).
  3-Oxohexanoyl-[acp] <=> (3R)-3-Hydroxyhexanoyl-[acyl-carrier protein]. (3R)-3-Hydroxyhexanoyl-[acyl-carrier protein] + NADP+ <=> 3-Oxohexanoyl-[acp] + NADPH + H+ (R04953, EC 1.1.1.100). Catalysed by 3-oxoacyl-[acyl-carrier protein] reductase: fabG, fabG3, fabG12.
  3-Oxooctanoyl-[acp] <=> (3R)-3-Hydroxyoctanoyl-[acyl-carrier protein]. (3R)-3-Hydroxyoctanoyl-[acyl-carrier protein] + NADP+ <=> 3-Oxooctanoyl-[acp] + NADPH + H+ (R04536, EC 1.1.1.100). Catalysed by 3-oxoacyl-[acyl-carrier protein] reductase: fabG, fabG3, fabG12.
  3-Oxodecanoyl-[acp] <=> (3R)-3-Hydroxydecanoyl-[acyl-carrier protein]. (3R)-3-Hydroxydecanoyl-[acyl-carrier protein] + NADP+ <=> 3-Oxodecanoyl-[acp] + NADPH (R04534, EC 1.1.1.100). Catalysed by 3-oxoacyl-[acyl-carrier protein] reductase: fabG, fabG3, fabG12.
  3-Oxododecanoyl-[acp] <=> (3R)-3-Hydroxydodecanoyl-[acyl-carrier protein]. (3R)-3-Hydroxydodecanoyl-[acyl-carrier protein] + NADP+ <=> 3-Oxododecanoyl-[acp] + NADPH + H+ (R04964, EC 1.1.1.100). Catalysed by 3-oxoacyl-[acyl-carrier protein] reductase: fabG, fabG3, fabG12.
  3-Oxotetradecanoyl-[acp] <=> (3R)-3-Hydroxytetradecanoyl-[acyl-carrier protein]. (3R)-3-Hydroxytetradecanoyl-[acyl-carrier protein] + NADP+ <=> 3-Oxotetradecanoyl-[acp] + NADPH + H+ (R04566, EC 1.1.1.100). Catalysed by 3-oxoacyl-[acyl-carrier protein] reductase: fabG, fabG3, fabG12.
  3-Oxohexadecanoyl-[acp] <=> (3R)-3-Hydroxypalmitoyl-[acyl-carrier protein]. (3R)-3-Hydroxypalmitoyl-[acyl-carrier protein] + NADP+ <=> 3-Oxohexadecanoyl-[acp] + NADPH + H+ (R04543, EC 1.1.1.100). Catalysed by 3-oxoacyl-[acyl-carrier protein] reductase: fabG, fabG3, fabG12.
  3-Oxoacyl-[acyl-carrier protein] <=> (3R)-3-Hydroxyacyl-[acyl-carrier protein]. (3R)-3-Hydroxyacyl-[acyl-carrier protein] + NADP+ <=> 3-Oxoacyl-[acyl-carrier protein] + NADPH + H+ (R02767, EC 1.1.1.100). Catalysed by 3-oxoacyl-[acyl-carrier protein] reductase: fabG, fabG3, fabG12.
  3-Oxostearoyl-[acp] <=> (3R)-3-Hydroxyoctadecanoyl-[acyl-carrier protein]. 3-Oxostearoyl-[acp] + NADPH + H+ <=> (3R)-3-Hydroxyoctadecanoyl-[acyl-carrier protein] + NADP+ (R07763, EC 1.1.1.100). Catalysed by 3-oxoacyl-[acyl-carrier protein] reductase: fabG, fabG3, fabG12.
